Phenylalanine metabolism in Enterococcus faecium E1574
Subsystem of AGORA2 Enterococcus faecium E1574, a genome-scale metabolic model of Enterococcus faecium E1574, version 2.01. It holds 11 reactions and 14 genes.

1. 3-deoxy-D-arabino-heptulosonate 7-phosphate synthetase, EC 4.1.2.15
   D-Erythrose 4-phosphate + H2O + Phosphoenolpyruvate => 2-Dehydro-3-deoxy-D-arabino-heptonate 7-phosphate + phosphate  (cytosol)
   Genes: unknown genes and OI7_RS09225

2. 3-dehydroquinate synthase, EC 4.2.3.4
   2-Dehydro-3-deoxy-D-arabino-heptonate 7-phosphate => 3-Dehydroquinate + phosphate  (cytosol)
   Genes: OI7_RS09220

3. 3-dehydroquinate dehydratase, irreversible, EC 4.2.1.10
   3-Dehydroquinate => 3-Dehydroshikimate + H2O  (cytosol)
   Genes: OI7_RS09855

4. shikimate dehydrogenase, EC 1.1.1.25
   3-Dehydroshikimate + H+ + NADPH <=> NADP+ + Shikimate  (cytosol)
   Genes: OI7_RS07930

5. shikimate kinase, EC 2.7.1.71
   ATP + Shikimate => ADP + H+ + Shikimate 5-phosphate  (cytosol)
   Genes: 1138897.3.647_1.peg

6. 3-phosphoshikimate 1-carboxyvinyltransferase, EC 2.5.1.19
   Phosphoenolpyruvate + Shikimate 5-phosphate <=> 5-O-(1-Carboxyvinyl)-3-phosphoshikimate + phosphate  (cytosol)
   Genes: 1138897.3.648_6.peg

7. chorismate synthase, EC 4.2.3.5
   5-O-(1-Carboxyvinyl)-3-phosphoshikimate => chorismate + phosphate  (cytosol)
   Genes: 1138897.3.650_9.peg

8. chorismate mutase, EC 5.4.99.5
   chorismate => Prephenate  (cytosol)
   Genes: 1138897.3.1477_10.peg or 1138897.3.646_24_10.peg

9. L-arogenate:2-oxoglutarate aminotransferase, EC 2.6.1.57
   L-Arogenate + Oxaloacetate <=> L-aspartate + Prephenate  (cytosol)
   Genes: 1138897.3.1012_21.peg or 1138897.3.1203_21.peg or 1138897.3.2050_21.peg or 1138897.3.884_21.peg

10. prephenate dehydratase, EC 4.2.1.51
   H+ + Prephenate => CO2 + H2O + keto-phenylpyruvate  (cytosol)
   Genes: OI7_RS09195

11. Phenylalanine Transaminase, EC 2.6.1.1, 2.6.1.42, 2.6.1.5, 2.6.1.57, 2.6.1.58, 2.6.1.9
   2-Oxoglutarate + L-phenylalanine <=> L-glutamate + keto-phenylpyruvate  (cytosol)
   Genes: 1138897.3.1012_21.peg or 1138897.3.1203_21.peg or 1138897.3.2050_21.peg or 1138897.3.884_21.peg

Genes: 1138897.3.1477_10.peg, 1138897.3.646_24_10.peg, 1138897.3.650_9.peg, OI7_RS09225, OI7_RS09220, OI7_RS09855, 1138897.3.1012_21.peg, 1138897.3.1203_21.peg, 1138897.3.2050_21.peg, 1138897.3.884_21.peg, OI7_RS09195, 1138897.3.648_6.peg, OI7_RS07930, 1138897.3.647_1.peg